Riboflavin metabolism in Anaeromyxobacter sp. (strain Fw109-5)
Subsystem of Path2Models BMID000000140446, a genome-scale metabolic model of Anaeromyxobacter sp. (strain Fw109-5). It holds 12 reactions and 14 genes.
The model assigns no subsystems; reactions are grouped by the KEGG pathway of their KEGG reaction, so a group may be only a fragment of its pathway. Arrows are two-way because the pipeline did not curate directions.

- H(+) + ATP + flavin mononucleotide <=> diphosphate(3-) + FAD in the intracellular. ATP:FMN adenylyltransferase (EC 2.7.7.2), encoded by Anae109_0666 or MetaCyc_GHMT_670_MONOMER.
- 3 H2O + GTP <=> 2 H(+) + diphosphate(3-) + formate + 2,5-diamino-4-hydroxy-6-(5-phosphonatoribosylamino)pyrimidine(3-) in the intracellular. GTP 7,8-8,9-dihydrolase (diphosphate-forming) (EC 3.5.4.25), encoded by Anae109_2140 or Anae109_2729 or MetaCyc_GHMT_2156_MONOMER or MetaCyc_GHMT_2761_MONOMER.
- H(+) + H2O + 2,5-diamino-4-hydroxy-6-(5-phosphonatoribosylamino)pyrimidine(3-) <=> NH4(+) + 5-amino-6-(5-phospho-D-ribosylamino)uracil in the intracellular. 2,5-Diamino-6-hydroxy-4-(5-phosphoribosylamino)-pyrimidine 2-aminohydrolase (EC 3.5.4.26), encoded by Anae109_2731 or MetaCyc_GHMT_2763_MONOMER.
- H(+) + 5-amino-6-(5-phospho-D-ribosylamino)uracil + NADPH <=> 5-amino-6-(5-phospho-D-ribitylamino)uracil + NADP(+) in the intracellular. 5-amino-6-(5-phosphoribitylamino)uracil:NADP+ 1'-oxidoreductase (EC 1.1.1.193), encoded by Anae109_2731 or MetaCyc_GHMT_2763_MONOMER.
- 5-amino-6-(D-ribitylamino)uracil + phosphate <=> 5-amino-6-(5-phospho-D-ribitylamino)uracil + H2O in the intracellular. R07280 (EC 3.1.3.-), no gene assigned.
- 2 H(+) + flavin mononucleotide + NADPH <=> FMNH2 + NADP(+) in the intracellular. FMNH2:NADP+ oxidoreductase (EC 1.5.1.-, 1.5.1.29, 1.5.1.38, 1.5.1.39), encoded by MetaCyc_GHMT_1677_MONOMER.
- 2 H(+) + NADH(2-) + flavin mononucleotide <=> FMNH2 + NAD(+) in the intracellular. FMNH2:NAD+ oxidoreductase (EC 1.5.1.-, 1.5.1.29, 1.5.1.39, 1.5.1.41, 1.5.1.42), encoded by MetaCyc_GHMT_3889_MONOMER.
- H(+) + 1-deoxy-L-glycero-tetrulose 4-phosphate + formate <=> D-ribulose 5-phosphate(2-) in the intracellular. D-ribulose 5-phosphate formate-lyase (L-3,4-dihydroxybutan-2-one 4-phosphate-forming) (EC 4.1.99.12), encoded by Anae109_2729 or MetaCyc_GHMT_2761_MONOMER.
- H(+) + flavin mononucleotide + ADP <=> riboflavin + ATP in the intracellular. ATP:riboflavin 5'-phosphotransferase (EC 2.7.1.26), encoded by Anae109_0666 or MetaCyc_GHMT_670_MONOMER.
- H(+) + riboflavin + 5-amino-6-(D-ribitylamino)uracil <=> H(+) + 2 6,7-dimethyl-8-(1-D-ribityl)lumazine in the intracellular. 6,7-Dimethyl-8-(1-D-ribityl)lumazine:6,7-dimethyl-8-(1-D-ribityl)lumazine 2,3-butanediyltransferase (EC 2.5.1.9), encoded by Anae109_2730 or MetaCyc_GHMT_2762_MONOMER or MetaCyc_GHMT_2760_MONOMER.
- H(+) + 6,7-dimethyl-8-(1-D-ribityl)lumazine + 2 H2O + phosphate <=> H(+) + 1-deoxy-L-glycero-tetrulose 4-phosphate + 5-amino-6-(D-ribitylamino)uracil in the intracellular. 5-amino-6-(D-ribitylamino)uracil butanedionetransferase (EC 2.5.1.78, 2.5.1.9), encoded by Anae109_2728 or MetaCyc_GHMT_2760_MONOMER.
- H(+) + CDP + flavin mononucleotide <=> riboflavin + CTP(3-) in the intracellular. CTP:riboflavin 5'-phosphotransferase (EC 2.7.1.161), encoded by Anae109_0666.